A KEGG organism pathway
Organism: Labrenzia sp. CP4 (Prokaryotes > Bacteria > Alphaproteobacteria > Labrenzia)
Derived from the reference map by orthology, which does not show that the pathway is active here.
Only part of this genome's gene assignments is listed here.

Genes
ACP90_17540: phospho-2-dehydro-3-deoxyheptonate aldolase [K01626; EC 2.5.1.54]
ACP90_04390: long-chain fatty acid--CoA ligase [K01897; EC 6.2.1.3]
ACP90_09965: AMP-dependent synthetase [K01897; EC 6.2.1.3]
ACP90_10550: AMP-dependent synthetase [K01897; EC 6.2.1.3]
ACP90_03995: branched-chain amino acid ABC transporter ATPase [K01995]
ACP90_04395: ABC transporter [K01995]
ACP90_05515: branched-chain amino acid ABC transporter substrate-binding protein [K01995]
ACP90_12470: ABC transporter [K01995]
ACP90_15905: branched-chain amino acid ABC transporter substrate-binding protein [K01995]
ACP90_18550: branched-chain amino acid ABC transporter substrate-binding protein [K01995]
ACP90_18790: branched-chain amino acid ABC transporter ATPase [K01995]
ACP90_21020: ABC transporter [K01995]
ACP90_23985: branched-chain amino acid ABC transporter ATPase [K01995]
ACP90_26660: branched-chain amino acid ABC transporter ATP-binding protein [K01995]
ACP90_03990: branched-chain amino acid ABC transporter ATPase [K01996]
ACP90_04415: branched-chain amino acid ABC transporter ATP-binding protein [K01996]
ACP90_05520: ABC transporter ATP-binding protein [K01996]
ACP90_15900: ABC transporter [K01996]
ACP90_18545: ABC transporter ATP-binding protein [K01996]
ACP90_18785: branched-chain amino acid ABC transporter ATPase [K01996]
ACP90_21015: ABC transporter ATP-binding protein [K01996]
ACP90_23980: branched-chain amino acid ABC transporter ATPase [K01996]
ACP90_26655: ABC transporter ATP-binding protein [K01996]
ACP90_03985: amino acid ABC transporter permease [K01997]
ACP90_04400: ABC transporter permease [K01997]
ACP90_05525: ABC transporter permease [K01997]
ACP90_12465: ABC transporter permease [K01997]
ACP90_15915: ABC transporter permease [K01997]
ACP90_18560: ABC transporter permease [K01997]
ACP90_18780: amino acid ABC transporter permease [K01997]
ACP90_21030: branched-chain amino acid ABC transporter permease [K01997]
ACP90_23975: amino acid ABC transporter permease [K01997]
ACP90_26670: branched-chain amino acid transporter permease subunit LivH [K01997]
ACP90_03980: amino acid ABC transporter permease [K01998]
ACP90_04405: ABC transporter permease [K01998]
ACP90_05530: ABC transporter permease [K01998]
ACP90_18555: ABC transporter permease [K01998]
ACP90_18775: ABC transporter permease [K01998]
ACP90_21025: ABC transporter permease [K01998]
ACP90_23970: ABC transporter permease [K01998]
ACP90_26665: ABC transporter permease [K01998]
ACP90_04000: branched-chain amino acid ABC transporter substrate-binding protein [K01999]
ACP90_04410: ABC transporter permease [K01999]
ACP90_05510: ABC transporter permease [K01999]
ACP90_05690: ABC transporter substrate-binding protein [K01999]
ACP90_11955: ABC transporter [K01999]
ACP90_12460: ethanolamine utilization protein EutN [K01999]
ACP90_15920: branched-chain amino acid ABC transporter substrate-binding protein [K01999]
ACP90_16725: ABC transporter substrate-binding protein [K01999]
ACP90_18565: ABC transporter substrate-binding protein [K01999]
ACP90_18795: hypothetical protein [K01999]
ACP90_21035: branched-chain amino acid ABC transporter substrate-binding protein [K01999]
ACP90_23965: amino acid ABC transporter substrate-binding protein [K01999]
ACP90_26645: ABC transporter [K01999]
ACP90_00120: ABC transporter ATP-binding protein [K02031]
ACP90_12490: peptide ABC transporter permease [K02031]
ACP90_13805: ABC transporter ATP-binding protein [K02031]
ACP90_17090: ABC transporter ATP-binding protein [K02031]
ACP90_17910: peptide ABC transporter ATP-binding protein [K02031]
ACP90_18645: microcin ABC transporter ATP-binding protein [K02031]
ACP90_19305: ABC transporter ATP-binding protein [K02031]
ACP90_26435: ABC transporter [K02031]
ACP90_27195: ABC transporter ATP-binding protein [K02031]
dppD (ACP90_27235): peptide ABC transporter ATP-binding protein [K02031]
ACP90_27240: peptide ABC transporter ATPase [K02032]
ACP90_00110: ABC transporter permease [K02033]
ACP90_10645: peptide transporter [K02033]
ACP90_12495: glutathione ABC transporter permease [K02033]
ACP90_13795: peptide ABC transporter permease [K02033]
ACP90_17070: ABC transporter permease [K02033]
ACP90_17900: peptide ABC transporter permease [K02033]
ACP90_18655: peptide ABC transporter [K02033]
ACP90_19295: ABC transporter permease [K02033]
ACP90_26445: ABC transporter permease [K02033]
ACP90_27210: glutathione ABC transporter permease [K02033]
ACP90_27250: peptide ABC transporter [K02033]
ACP90_00115: ABC transporter permease [K02034]
ACP90_10640: sodium:proton antiporter [K02034]
ACP90_13800: peptide ABC transporter permease [K02034]
ACP90_17075: ABC transporter permease [K02034]
ACP90_17905: D-ala-D-ala transporter subunit [K02034]
ACP90_18650: peptide ABC transporter permease [K02034]
ACP90_19290: peptide ABC transporter permease [K02034]
ACP90_26440: ABC transporter permease [K02034]
ACP90_27215: peptide ABC transporter permease [K02034]
ACP90_27255: diguanylate cyclase [K02034]
ACP90_00105: ABC transporter substrate-binding protein [K02035]
ACP90_06055: peptide ABC transporter substrate-binding protein [K02035]
ACP90_07855: peptide ABC transporter substrate-binding protein [K02035]
ACP90_10635: peptide ABC transporter substrate-binding protein [K02035]
ACP90_12500: peptide ABC transporter substrate-binding protein [K02035]
ACP90_13330: peptide ABC transporter substrate-binding protein [K02035]
ACP90_13790: ABC transporter substrate-binding protein [K02035]
ACP90_14760: bicyclomycin resistance protein [K02035]
ACP90_17080: ABC transporter substrate-binding protein [K02035]
ACP90_17890: peptide ABC transporter substrate-binding protein [K02035]
ACP90_18660: ABC transporter substrate-binding protein [K02035]
ACP90_19300: peptide ABC transporter substrate-binding protein [K02035]
ACP90_26450: peptide ABC transporter substrate-binding protein [K02035]
ACP90_27205: peptide ABC transporter substrate-binding protein [K02035]
ACP90_27245: ABC transporter substrate-binding protein [K02035]
ACP90_06095: polyamine ABC transporter ATPase [K02052]
ACP90_17035: spermidine\/putrescine ABC transporter ATPase [K02052]
ACP90_26640: spermidine\/putrescine ABC transporter ATP-binding protein [K02052]
ACP90_06100: ABC transporter permease [K02053]
ACP90_06105: ABC transporter permease [K02053]
ACP90_17050: ABC transporter permease [K02053]
ACP90_26625: polyamine ABC transporter permease [K02053]
ACP90_17045: ABC transporter permease [K02054]
ACP90_26630: ABC transporter permease [K02054]
ACP90_06110: ABC transporter substrate-binding protein [K02055]
ACP90_17040: ABC transporter substrate-binding protein [K02055]
ACP90_26635: spermidine\/putrescine ABC transporter substrate-binding protein [K02055]
ACP90_03395: preprotein translocase subunit SecA [K03070; EC 7.4.2.8]
ACP90_00930: RNA-binding protein [K03106; EC 3.6.5.4]
ACP90_15105: preprotein translocase subunit YajC [K03210]
ACP90_09555: phenazine biosynthesis protein PhzF [K06998; EC 5.3.3.17]
ACP90_20515: hypothetical protein [K06998; EC 5.3.3.17]
ACP90_17350: Fur family transcriptional regulator [K09823]
ACP90_19915: microcin ABC transporter ATP-binding protein [K10823]
ACP90_20175: antibiotic biosynthesis monooxygenase [K11530; EC 5.3.1.32]
ACP90_18010: 5-amino-6-(5-phosphoribosylamino)uracil reductase [K11752; EC 3.5.4.26, 1.1.1.193]
ACP90_19930: ABC transporter substrate-binding protein [K15580]
ACP90_19925: ABC transporter [K15581]
ACP90_19920: peptide ABC transporter permease [K15582]
ACP90_27865: conjugal transfer protein TrbB [K20527; EC 7.4.2.8]
ACP90_27850: conjugal transfer protein TrbE [K20530; EC 7.4.2.8]

The pathway described above: Quorum sensing - Labrenzia sp. CP4
KEGG pathway lap02024
Class: Cellular Processes > Cellular community - prokaryotes
